Cardiolipin Biosynthesis CL(i-12:0/i-14:0/22:0/i-24:0) (SMP0501308)

Organism: Mus musculus
Category: Metabolite Pathway / Metabolic

Description:
Cardiolipin (CL) is an important component of the inner mitochondrial membrane where it constitutes about 20% of the total lipid composition. It is essential for the optimal function of numerous enzymes that are involved in mitochondrial energy metabolism (Wikipedia). Cardiolipin biosynthesis occurs mainly in the mitochondria, but there also exists an alternative synthesis route for CDP-diacylglycerol that takes place in the endoplasmic reticulum. This second route may supplement this pathway. All membrane-localized enzymes are coloured dark green in the image. First, dihydroxyacetone phosphate (or glycerone phosphate) from glycolysis is used by the cytosolic enzyme glycerol-3-phosphate dehydrogenase [NAD(+)] to synthesize sn-glycerol 3-phosphate. Second, the mitochondrial outer membrane enzyme glycerol-3-phosphate acyltransferase esterifies an acyl-group to the sn-1 position of sn-glycerol 3-phosphate to form 1-acyl-sn-glycerol 3-phosphate (lysophosphatidic acid or LPA). Third, the enzyme 1-acyl-sn-glycerol-3-phosphate acyltransferase converts LPA into phosphatidic acid (PA or 1,2-diacyl-sn-glycerol 3-phosphate) by esterifying an acyl-group to the sn-2 position of the glycerol backbone. PA is then transferred to the inner mitochondrial membrane to continue cardiolipin synthesis. Fourth, magnesium-dependent phosphatidate cytidylyltransferase catalyzes the conversion of PA into CDP-diacylglycerol. Fifth, CDP-diacylglycerol--glycerol-3-phosphate 3-phosphatidyltransferase synthesizes phosphatidylglycerophosphate (PGP). Sixth, phosphatidylglycerophosphatase and protein-tyrosine phosphatase dephosphorylates PGP to form phosphatidylglycerol (PG). Last, cardiolipin synthase catalyzes the synthesis of cardiolipin by transferring a phosphatidyl group from a second CDP-diacylglycerol to PG. It requires a divalent metal cation cofactor.

Proteins:
Glycerol-3-phosphate dehydrogenase [NAD(+)], cytoplasmic (Gpd1, P13707); Glycerol-3-phosphate dehydrogenase [NAD(+)], cytoplasmic (Gpd1, Q5DTS5); 1-Acyl-sn-glycerol-3-phosphate acyltransferase epsilon (Agpat5, Q9D1E8); 1-acyl-sn-glycerol-3-phosphate acyltransferase epsilon (Agpat5, Q8CGN6); Phosphatidate cytidylyltransferase 2 (Cds2, Q99L43); Phosphatidate cytidylyltransferase 2 (Cds2, Q6NSU1); CDP-diacylglycerol--glycerol-3-phosphate 3-phosphatidyltransferase, mitochondrial (Pgs1, Q8BHF7); CDP-diacylglycerol--glycerol-3-phosphate 3-phosphatidyltransferase, mitochondrial (Pgs1, Q8R4R7); Phosphatidylglycerophosphatase and protein-tyrosine phosphatase 1 (Ptpmt1, Q66GT5); Phosphatidylglycerophosphatase and protein-tyrosine phosphatase 1 (Ptpmt1, Q9D622); Glycerol-3-phosphate acyltransferase; Cardiolipin synthase

Genes in the diagram:
Gpam, Crls1

Metabolites:
CDP-DG(i-12:0/i-14:0); Coenzyme A; Cytidine monophosphate; Cytidine triphosphate; Dihydroxyacetone phosphate; Glycerol 3-phosphate; Hydrogen Ion; Isododecanoyl-CoA; Isotetradecanoyl-CoA; LysoPA(i-12:0/0:0); NAD; NADH; PA(i-12:0/i-14:0); PG(16:0/16:0); PGP(i-12:0/i-14:0); Phosphate; Pyrophosphate; Water

Reactions among these elements:
1. Dihydroxyacetone phosphate + NADH => Glycerol 3-phosphate + NAD; catalysed by Glycerol-3-phosphate dehydrogenase [NAD(+)], cytoplasmic (Gpd1)
2. Isododecanoyl-CoA + Glycerol 3-phosphate => Coenzyme A + LysoPA(i-12:0/0:0); catalysed by Glycerol-3-phosphate acyltransferase
3. LysoPA(i-12:0/0:0) + Isotetradecanoyl-CoA => PA(i-12:0/i-14:0) + Coenzyme A; catalysed by 1-Acyl-sn-glycerol-3-phosphate acyltransferase epsilon
4. Cytidine triphosphate + PA(i-12:0/i-14:0) => Pyrophosphate + CDP-DG(i-12:0/i-14:0); catalysed by Phosphatidate cytidylyltransferase 2
5. CDP-DG(i-12:0/i-14:0) + Glycerol 3-phosphate => PGP(i-12:0/i-14:0) + Cytidine monophosphate; catalysed by CDP-diacylglycerol--glycerol-3-phosphate 3-phosphatidyltransferase, mitochondrial

References:
PMID 3027100, PMID 3755721, PMID 3015943, PMID 1721057, PMID 16682971, PMID 16141072